# Cardiolipin Biosynthesis CL(8:0/11:0/i-14:0/16:0) (SMP0226841)

Organism: Homo sapiens
Category: Metabolite Pathway / Metabolic

## Description
Cardiolipin (CL) is an important component of the inner mitochondrial membrane where it constitutes about 20% of the total lipid composition. It is essential for the optimal function of numerous enzymes that are involved in mitochondrial energy metabolism (Wikipedia). Cardiolipin biosynthesis occurs mainly in the mitochondria, but there also exists an alternative synthesis route for CDP-diacylglycerol that takes place in the endoplasmic reticulum. This second route may supplement this pathway. All membrane-localized enzymes are coloured dark green in the image. First, dihydroxyacetone phosphate (or glycerone phosphate) from glycolysis is used by the cytosolic enzyme glycerol-3-phosphate dehydrogenase [NAD(+)] to synthesize sn-glycerol 3-phosphate. Second, the mitochondrial outer membrane enzyme glycerol-3-phosphate acyltransferase esterifies an acyl-group to the sn-1 position of sn-glycerol 3-phosphate to form 1-acyl-sn-glycerol 3-phosphate (lysophosphatidic acid or LPA). Third, the enzyme 1-acyl-sn-glycerol-3-phosphate acyltransferase converts LPA into phosphatidic acid (PA or 1,2-diacyl-sn-glycerol 3-phosphate) by esterifying an acyl-group to the sn-2 position of the glycerol backbone. PA is then transferred to the inner mitochondrial membrane to continue cardiolipin synthesis. Fourth, magnesium-dependent phosphatidate cytidylyltransferase catalyzes the conversion of PA into CDP-diacylglycerol. Fifth, CDP-diacylglycerol--glycerol-3-phosphate 3-phosphatidyltransferase synthesizes phosphatidylglycerophosphate (PGP). Sixth, phosphatidylglycerophosphatase and protein-tyrosine phosphatase dephosphorylates PGP to form phosphatidylglycerol (PG). Last, cardiolipin synthase catalyzes the synthesis of cardiolipin by transferring a phosphatidyl group from a second CDP-diacylglycerol to PG. It requires a divalent metal cation cofactor.

## Reactions among these elements
1. Dihydroxyacetone phosphate + NADH => Glycerol 3-phosphate + NAD; catalyst: Glycerol-3-phosphate dehydrogenase [NAD(+)], cytoplasmic (GPD1)
2. Octanoyl-CoA + Glycerol 3-phosphate => Coenzyme A + LysoPA(8:0/0:0); catalyst: Glycerol-3-phosphate acyltransferase (GPAM)

## Proteins
Glycerol-3-phosphate dehydrogenase [NAD(+)], cytoplasmic (GPD1, P21695); 1-Acyl-sn-glycerol-3-phosphate acyltransferase epsilon (AGPAT5, Q9NUQ2); Phosphatidate cytidylyltransferase 2 (CDS2, O95674); CDP-diacylglycerol--glycerol-3-phosphate 3-phosphatidyltransferase, mitochondrial (PGS1, Q32NB8); Phosphatidylglycerophosphatase and protein-tyrosine phosphatase 1 (PTPMT1, Q8WUK0); Cardiolipin synthase (CRLS1, Q9UJA2); Glycerol-3-phosphate acyltransferase

## Genes in the diagram
GPAM

## Metabolites
Coenzyme A; Cytidine monophosphate; Cytidine triphosphate; Dihydroxyacetone phosphate; Glycerol 3-phosphate; Hydrogen Ion; LysoPA(8:0/0:0); NAD; NADH; Octanoyl-CoA; PG(16:0/16:0); Phosphate; Pyrophosphate; Undecanoyl-CoA; Water

## References
PMID 16678169, PMID 21173190, PMID 22409430, PMID 18238778, PMID 16460752, PMID 24549054, PMID 7772607, PMID 14702039, PMID 17974005